One subsystem of Path2Models BMID000000142645, a genome-scale metabolic model of Xanthomonas campestris pv. raphani 756C: 10 reactions and 14 genes.
The model assigns no subsystems; reactions are grouped by the KEGG pathway of their KEGG reaction, so a group may be only a fragment of its pathway. Arrows are two-way because the pipeline did not curate directions.

reaction | equation | compartment | EC | gene rule | PMID
5,10-Methylenetetrahydrofolate:glycine hydroxymethyltransferase | (6R)-5,10-methylenetetrahydrofolate + H2O + glycine <=> L-serine + (6S)-5,6,7,8-tetrahydrofolate | intracellular | 2.1.2.1 | XCR_0854 or XCR_3256 | -
(5-Glutamyl)-peptide:amino-acid 5-glutamyltransferase | H2O + gamma-Glutamyl-beta-cyanoalanine <=> H(+) + 3-cyano-L-alaninate + L-glutamate | intracellular | 2.3.2.2 | XCR_2678 or XCR_3653 or XCR_4221 | -
gamma-Glutamyl-beta-aminopropiononitrile amidohydrolase | H2O + gamma-glutamyl-beta-aminopropiononitrile <=> β-aminopropionitrile + L-glutamate | intracellular | 2.3.2.2 | XCR_2678 or XCR_3653 or XCR_4221 | -
RXN-5341.c | H2O + linamarin <=> beta-D-glucose + 2-hydroxy-2-methylpropanenitrile | intracellular | 3.2.1.21 | XCR_0480 or XCR_1298 or XCR_1675 or XCR_2017 or XCR_3274 or XCR_4427 | -
RXN-9674.c | beta-D-glucose + (2R)-2-hydroxy-2-methylbutanenitrile <=> lotaustralin + H2O | intracellular | 3.2.1.21 | XCR_0480 or XCR_1298 or XCR_1675 or XCR_2017 or XCR_3274 or XCR_4427 | -
RXN-9588.c | H2O + dhurrin <=> beta-D-glucose + (S)-4-hydroxymandelonitrile | intracellular | 3.2.1.-, 3.2.1.21 | XCR_0480 or XCR_1298 or XCR_1675 or XCR_2017 or XCR_3274 or XCR_4427 | -
amygdalin beta-glucosidase | H2O + (R)-amygdalin <=> (R)-prunasin + D-glucopyranose | intracellular | 3.2.1.117, 3.2.1.21 | XCR_0480 or XCR_1298 or XCR_1675 or XCR_2017 or XCR_3274 or XCR_4427 | -
(R)-Prunasin beta-D-glucohydrolase | H2O + (R)-prunasin <=> mandelonitrile + D-glucopyranose | intracellular | 3.2.1.118, 3.2.1.21 | XCR_0480 or XCR_1298 or XCR_1675 or XCR_2017 or XCR_3274 or XCR_4427 | -
L-Asparagine amidohydrolase | NH4(+) + L-aspartate(1-) <=> L-asparagine zwitterion + H2O | intracellular | 3.5.1.1, 3.5.1.38, 3.5.5.4 | XCR_1045 or XCR_1658 or XCR_1704 | -
L-aspartate:ammonia ligase (AMP-forming) | H(+) + diphosphate(3-) + AMP + L-asparagine zwitterion <=> NH4(+) + ATP + L-aspartate(1-) | intracellular | 6.3.1.1, 6.3.5.4 | XCR_1045 or XCR_1658 or XCR_1704 | -

Genes: XCR_1045, XCR_1658, XCR_1704, XCR_0854, XCR_3256, XCR_2678, XCR_3653, XCR_4221, XCR_0480, XCR_1298, XCR_1675, XCR_2017, XCR_3274, XCR_4427

Subsystem: Cyanoamino acid metabolism